AGORA2 Streptococcus sanguinis VMC66: Vitamin B6 metabolism
Organism: Streptococcus sanguinis VMC66
9 reactions and 11 genes.

1. Erythrose 4-phosphate dehydrogenase (E4PD), EC 1.2.1.72
   D-Erythrose 4-phosphate + H2O + NAD+ ⇌ 4-Phospho-D-erythronate + 2 H+ + NADH  (cytosol)
   Genes: 888825.3.1699.peg

2. Erythronate 4-phosphate (4per) dehydrogenase (PERD), EC 1.1.1.290
   4-Phospho-D-erythronate + NAD+ ⇌ H+ + NADH + 2-Oxo-3-hydroxy-4-phosphobutanoate  (cytosol)
   Genes: 888825.3.2206_4.peg

3. O-Phospho-4-hydroxy-L-threonine:2-oxoglutarate aminotransferase (OHPBAT), EC 2.6.1.52
   L-glutamate + 2-Oxo-3-hydroxy-4-phosphobutanoate ⇌ 2-Oxoglutarate + O-Phospho-4-hydroxy-L-threonine  (cytosol)
   Genes: 888825.3.2205.peg

4. 4-Hydroxy-L-threonine synthase (4HTHRS), EC 4.2.3.1
   H2O + O-Phospho-4-hydroxy-L-threonine → 4-Hydroxy-L-threonine + phosphate  (cytosol)
   Genes: HMPREF9398_RS07940 or WP_002894458.1

5. Pyridoxamine Kinase (PYDAMK), EC 2.7.1.35
   ATP + Pyridoxamine → ADP + H+ + Pyridoxamine 5-phosphate  (cytosol)
   Genes: HMPREF9398_RS05815 or (HMPREF9398_RS04245 or WP_002895638.1)

6. Pyridoxamine 5-Phosphate Oxidase (PYAM5POr), EC 1.4.3.5
   H2O + O2 + Pyridoxamine 5-phosphate → Hydrogen peroxide + Ammonium + Pyridoxal 5-phosphate  (cytosol)
   Genes: WP_002893900.1

7. Pyridoxal Kinase (PYDXK), EC 2.7.1.35
   ATP + Pyridoxal → ADP + H+ + Pyridoxal 5-phosphate  (cytosol)
   Genes: 888825.3.1605_12.peg or 888825.3.328_11.peg

8. Pyridoxine Kinase (PYDXNK), EC 2.7.1.35
   ATP + Pyridoxine → ADP + H+ + Pyridoxine 5-phosphate  (cytosol)
   Genes: HMPREF9398_RS05815 or (WP_002895638.1 or HMPREF9398_RS04245)

9. pyridoxine 5-phosphate oxidase (anaerboic (PDX5PO2), EC 1.4.3.5
   NAD+ + Pyridoxine 5-phosphate → H+ + NADH + Pyridoxal 5-phosphate  (cytosol)